blankName (saracardoso/Metabolic_Models): Fatty acid oxidation (part 2 of 3)
Organism: Homo sapiens
455 reactions and 65 genes.

- FAD + H2O + palmitoyl-CoA → FADH2 + 3-Hydroxyhexadecanoyl Coenzyme A in the mitochondria. Fatty Acid Beta Oxidation (C16->C16Oh), Mitochondrial, encoded by ACADVL and HADHA. PMID 9510849, 10657369.
- 3-Hydroxyhexadecanoyl Coenzyme A [mitochondria] ⇌ 3-Hydroxyhexadecanoyl Coenzyme A [cytosol]. Transport of 3-Hydroxyhexadecanoylcoa from Mitochondria into the Cytosol, encoded by DBI. PMID 20511713, 11859412, 16908521, 8001684.
- FAD + H2O + stearoyl-CoA → FADH2 + (S)-3-Hydroxyoctadecanoyl Coenzyme A in the mitochondria. Fatty Acid Beta Oxidation (C18->C18Oh), Mitochondrial, encoded by ACADVL and HADHA. PMID 11751554.
- (S)-3-Hydroxyoctadecanoyl Coenzyme A [mitochondria] ⇌ (S)-3-Hydroxyoctadecanoyl Coenzyme A [cytosol]. Transport of (S)-3-Hydroxyoctadecanoyl Coenzyme A from Mitochondria into the Cytosol, encoded by DBI. PMID 20511713, 11859412, 16908521, 8001684.
- CoA + dihomo-gamma-linolenoyl-CoA + FAD + H2O + NAD+ → acetyl-CoA + FADH2 + gamma-linolenoyl-CoA + H+ + NADH in the mitochondria. Beta Oxidation of Fatty Acid (EC 4.2.1.74), encoded by ACADM or ACADS.
- 5 CoA + gamma-linolenoyl-CoA + 5 H2O + 5 NAD+ + 2 O2 → 5 acetyl-CoA + 5 H+ + 2 H2O2 + 5 NADH + octanoyl-CoA in the mitochondria. Beta Oxidation of Fatty Acid (EC 4.2.1.74), encoded by ACADM or ACADS.
- CoA + FAD + gamma-linolenoyl-CoA + H2O + NAD+ → acetyl-CoA + FADH2 + H+ + NADH + 4,7,10-Hexadecatrienoyl Coenzyme A in the mitochondria. Fatty Acid Beta Oxidation (C18:3->C16:3), Mitochondrial, encoded by ACADVL and HADHA and HADHB. PMID 20195903, 20490924, 17143551.
- FAD + 4,7,10-Hexadecatrienoyl Coenzyme A → FADH2 + 2,4,7,10-Hexadecatetraenoyl Coenzyme A in the mitochondria. Fatty Acid Beta Oxidation (C16:3->C16:4), Mitochondrial, encoded by ACADVL. PMID 17374501.
- H+ + NADPH + 2,4,7,10-Hexadecatetraenoyl Coenzyme A → NADP+ + 3,7,10-Hexadecatrienoyl Coenzyme A in the mitochondria. Fatty Acid Beta Oxidation (C16:4->C16:3), Mitochondrial, encoded by DECR1. PMID 7818482.
- 3,7,10-Hexadecatrienoyl Coenzyme A → 2,7,10-Hexadecatrienoyl Coenzyme A in the mitochondria. Isomerization (C16:3), Mitochondrial, encoded by ECI1. PMID 15351645.
- CoA + H2O + NAD+ + 2,7,10-Hexadecatrienoyl Coenzyme A → acetyl-CoA + H+ + NADH + 5,8-Tetradecadienoyl Coenzyme A in the mitochondria. Fatty Acid Beta Oxidation (C16:3->C14:2), Mitochondrial, encoded by HADHA and HADHB. PMID 20195903, 20490924, 17143551.
- CoA + FAD + H2O + NAD+ + 5,8-Tetradecadienoyl Coenzyme A → acetyl-CoA + FADH2 + H+ + NADH + 3,6-Dodecadienoyl Coenzyme A in the mitochondria. Fatty Acid Beta Oxidation (C14:2->C12:2), Mitochondrial, encoded by ACADVL and HADHA and HADHB. PMID 20195903, 20490924, 17143551.
- 3,6-Dodecadienoyl Coenzyme A → 2,6-Dodecadienoyl Coenzyme A in the mitochondria. Isomerization (C12:2), Mitochondrial, encoded by ECI1. PMID 15351645.
- CoA + H2O + NAD+ + 2,6-Dodecadienoyl Coenzyme A → 4-cis-decenoyl-CoA + acetyl-CoA + H+ + NADH in the mitochondria. Fatty Acid Beta Oxidation (C12:2->C10:1), Mitochondrial, encoded by ECHS1 and HADH and ACAA2. PMID 20195903, 20490924, 17143551.
- 4-cis-decenoyl-CoA + O2 → 2-trans-4-cis-decadienoyl-CoA + H2O2 in the mitochondria. Acyl Coenzyme A Oxidase (EC 1.3.3.6), encoded by ACOX1. PMID 11356164, 7775433.
- 2-trans-4-cis-decadienoyl-CoA + H+ + NADPH → NADP+ + trans-3-decenoyl-CoA in the mitochondria. Reduction (C10:2->C10:1), Mitochondrial, encoded by DECR1. PMID 7818482.
- (8Z,11Z,14Z,17Z)-eicosatetraenoyl-CoA + CoA + FAD + H2O + NAD+ → (6Z,9Z,12Z,15Z)-octadecatetraenoyl-CoA + acetyl-CoA + FADH2 + H+ + NADH in the mitochondria. Beta Oxidation Fatty Acid (EC 4.2.1.74), encoded by ACADM or ACADS.
- (6Z,9Z,12Z,15Z)-octadecatetraenoyl-CoA + 5 CoA + FAD + 5 H2O + 5 NAD+ → 5 acetyl-CoA + FADH2 + 5 H+ + 5 NADH + octanoyl-CoA in the mitochondria. Beta Oxidation of Fatty Acid (EC 4.2.1.74), encoded by ACADM or ACADS.
- (6Z,9Z,12Z,15Z)-octadecatetraenoyl-CoA + CoA + FAD + H2O + NAD+ → acetyl-CoA + FADH2 + H+ + NADH + 4,7,10,13-Hexadecatetraenoyl Coenzyme A in the mitochondria. Fatty Acid Beta Oxidation (C18:4->C16:4), Mitochondrial, encoded by ACADVL and HADHA and HADHB. PMID 20195903, 20490924, 17143551.
- FAD + 4,7,10,13-Hexadecatetraenoyl Coenzyme A → FADH2 + 2,4,7,10,13-Hexadecapentaenoyl Coenzyme A in the mitochondria. Fatty Acid Beta Oxidation (C16:4->C16:5), Mitochondrial, encoded by ACADVL. PMID 17374501.
- H+ + NADPH + 2,4,7,10,13-Hexadecapentaenoyl Coenzyme A → NADP+ + 3,7,10,13-Hexadecatetraenoyl Coenzyme A in the mitochondria. Fatty Acid Beta Oxidation (C16:5->C16:4), Mitochondrial, encoded by DECR1. PMID 7818482.
- 3,7,10,13-Hexadecatetraenoyl Coenzyme A → 2,7,10,13-Hexadecatetraenoyl Coenzyme A in the mitochondria. Isomerization (C16:4), Mitochondrial, encoded by ECI1. PMID 15351645.
- CoA + H2O + NAD+ + 2,7,10,13-Hexadecatetraenoyl Coenzyme A → acetyl-CoA + H+ + NADH + 5,8,11-Tetradecatrienoyl Coenzyme A in the mitochondria. Fatty Acid Beta Oxidation (C16:4->C14:3), Mitochondrial, encoded by HADHA and HADHB. PMID 20195903, 20490924, 17143551.
- (7Z,10Z,13Z,16Z)-docosatetraenoyl-CoA + CoA + FAD + H2O + NAD+ → acetyl-CoA + arachidonyl-CoA + FADH2 + H+ + NADH in the mitochondria. Beta Oxidation of Long Chain Fatty Acid (EC 4.2.1.74), encoded by ACADM or ACADS.
- arachidonyl-CoA + 9 CoA + 5 FAD + 9 H2O + 9 NAD+ → 10 acetyl-CoA + 5 FADH2 + 9 H+ + 9 NADH in the mitochondria. Beta Oxidation of Long Chain Fatty Acid (EC 1.3.99.3), encoded by ACADM or ACADS. PMID 2565344, 3035565.
- (4Z,7Z,10Z,13Z,16Z)-docosapentaenoyl-CoA + CoA + H2O + NAD+ + O2 → (5Z,8Z,11Z,14Z,17Z)-eicosapentaenoyl-CoA + acetyl-CoA + H+ + H2O2 + NADH in the mitochondria. Beta Oxidation of Long Chain Fatty Acid (EC 4.2.1.74), encoded by ACADM or ACADS.
- (5Z,8Z,11Z,14Z,17Z)-eicosapentaenoyl-CoA + CoA + H2O + NAD+ → (6Z,9Z,12Z,15Z)-octadecatetraenoyl-CoA + acetyl-CoA + H+ + NADH in the mitochondria. Beta Oxidation of Fatty Acid (EC 4.2.1.74), encoded by ACADM or ACADS.
- (4Z,7Z,10Z,13Z,16Z,19Z)-docosahexaenoyl-CoA + CoA + H2O + NAD+ → (5Z,8Z,11Z,14Z,17Z)-eicosapentaenoyl-CoA + acetyl-CoA + H+ + NADH in the mitochondria. Beta Oxidation of Long Chain Fatty Acid (EC 4.2.1.74), encoded by ACADM or ACADS. PMID 2565344, 3035565.
- (15Z)-tetracosenoyl-CoA + 3 CoA + 3 H2O + 3 NAD+ + 3 O2 → 3 acetyl-CoA + 3 H+ + 3 H2O2 + 3 NADH + oleoyl-CoA in the peroxisome. Beta Oxidation of Long Chain Fatty Acid (EC 4.2.1.74), encoded by (ACAA1 and HSD17B4 and ACOX1) or (ACAA1 and EHHADH and ACOX1).
- 3-oxo-all-cis-6,9,12,15,18-tetracosapentaenoyl-CoA + CoA + 2 H+ ⇌ acetyl-CoA + (7Z,10Z,13Z,16Z)-docosatetraenoyl-CoA in the peroxisome. Acetyl Coenzyme A C-Acyltransferase (EC 2.3.1.16), encoded by ACAA1. PMID 11734209.
- CoA + H2O + NAD+ + O2 + (7Z,10Z,13Z,16Z)-docosatetraenoyl-CoA → acetyl-CoA + arachidonyl-CoA + H+ + H2O2 + NADH in the peroxisome. Beta Oxidation of Long Chain Fatty Acid (EC 4.2.1.74), encoded by (ACAA1 and HSD17B4 and ACOX1) or (ACAA1 and EHHADH and ACOX1).
- arachidonyl-CoA + L-carnitine → CoA + arachidonyl-carnitine in the peroxisome. Palmitoyl Coenzyme A:L-Carnitine O-Palmitoyltransferase (EC 2.3.1.21), encoded by CPT1A and CPT2. PMID 1735445, 1988962, 2355017, 6361812, 7892212.
- (9Z,12Z,15Z,18Z)-tetracosatetraenoyl-CoA + CoA + H2O + NAD+ + O2 → acetyl-CoA + H+ + H2O2 + NADH + (7Z,10Z,13Z,16Z)-docosatetraenoyl-CoA in the peroxisome. Beta Oxidation of Long Chain Fatty Acid (EC 4.2.1.74), encoded by (ACAA1 and HSD17B4 and ACOX1) or (ACAA1 and EHHADH and ACOX1).
- (9Z,12Z,15Z,18Z,21Z)-tetracosapentaenoyl-CoA + CoA + H2O + NAD+ + O2 → acetyl-CoA + H+ + H2O2 + NADH + (7Z,10Z,13Z,16Z,19Z)-docosapentaenoyl-CoA in the peroxisome. Beta Oxidation of Long Chain Fatty Acid (EC 4.2.1.74), encoded by (ACAA1 and HSD17B4 and ACOX1) or (ACAA1 and EHHADH and ACOX1).
- (6Z,9Z,12Z,15Z,18Z)-tetracosapentaenoyl-CoA + CoA + H2O + NAD+ + O2 → (4Z,7Z,10Z,13Z,16Z)-docosapentaenoyl-CoA + acetyl-CoA + H+ + H2O2 + NADH in the peroxisome. Beta Oxidation of Long Chain Fatty Acid (EC 4.2.1.74), encoded by (ACAA1 and HSD17B4 and ACOX1) or (ACAA1 and EHHADH and ACOX1).
- (4Z,7Z,10Z,13Z,16Z)-docosapentaenoyl-CoA + CoA + H2O + NAD+ + O2 → acetyl-CoA + H+ + H2O2 + NADH + (5Z,8Z,11Z,14Z,17Z)-eicosapentaenoyl-CoA in the peroxisome. Beta Oxidation of Long Chain Fatty Acid (EC 4.2.1.74), encoded by (ACAA1 and HSD17B4 and ACOX1) or (ACAA1 and EHHADH and ACOX1).
- CoA + H2O + NAD+ + (5Z,8Z,11Z,14Z,17Z)-eicosapentaenoyl-CoA → acetyl-CoA + H+ + NADH + (6Z,9Z,12Z,15Z)-octadecatetraenoyl-CoA in the peroxisome. Beta Oxidation of Long Chain Fatty Acid (EC 4.2.1.74), encoded by (ACAA1 and EHHADH and ACOX1) or (ACAA1 and HSD17B4 and ACOX1).
- 5 CoA + 5 H2O + 5 NAD+ + O2 + (6Z,9Z,12Z,15Z)-octadecatetraenoyl-CoA → 5 acetyl-CoA + 5 H+ + H2O2 + 5 NADH + octanoyl-CoA in the peroxisome. Beta Oxidation of Long Chain Fatty Acid (EC 4.2.1.74), encoded by (ACAA1 and HSD17B4 and ACOX1) or (ACAA1 and EHHADH and ACOX1).
- CoA + H2O + NAD+ + O2 + octanoyl-CoA → acetyl-CoA + H+ + H2O2 + hexanoyl-CoA + NADH in the peroxisome. Fatty Acid Beta Oxidation (C8->C6), Peroxisomal, encoded by ACAA1 and EHHADH and HSD17B4 and ACOX1. PMID 11411544.
- CoA + H2O + hexanoyl-CoA + NAD+ + O2 → acetyl-CoA + butyryl-CoA + H+ + H2O2 + NADH in the peroxisome. Fatty Acid Beta Oxidation (C6->C4), Peroxisomal, encoded by ACAA1 and EHHADH and HSD17B4 and ACOX1. PMID 11356164.
- H2O + hexanoyl-CoA → CoA + H+ + Hexanoate (N-C6:0) in the peroxisome. Acylcoa Hydrolase, Peroxisome, no gene assigned. Closed in the default model.
- CoA + H2O + NAD+ + O2 + (6Z,9Z,12Z,15Z)-octadecatetraenoyl-CoA → acetyl-CoA + H+ + H2O2 + NADH + 4,7,10,13-Hexadecatetraenoyl Coenzyme A in the peroxisome. Fatty Acid Beta Oxidation (C18:4->C16:4), Peroxisomal, encoded by ACAA1 and EHHADH and HSD17B4 and ACOX1. PMID 20558530.
- O2 + 4,7,10,13-Hexadecatetraenoyl Coenzyme A → H2O2 + 2,4,7,10,13-Hexadecapentaenoyl Coenzyme A in the peroxisome. Fatty Acid Beta Oxidation (C16:4->C16:5), Peroxisomal, encoded by ACOX1. PMID 18536048, 17458872.
- H+ + NADPH + 2,4,7,10,13-Hexadecapentaenoyl Coenzyme A → NADP+ + 3,7,10,13-Hexadecatetraenoyl Coenzyme A in the peroxisome. Fatty Acid Beta Oxidation (C16:5->C16:4), Peroxisomal, encoded by DECR2. PMID 11514237.
- 3,7,10,13-Hexadecatetraenoyl Coenzyme A → 2,7,10,13-Hexadecatetraenoyl Coenzyme A in the peroxisome. Isomerization (C16:4), Peroxisomal, encoded by EHHADH or ECI2. PMID 1495956, 2303409, 10419495, 3582650.
- CoA + H2O + NAD+ + 2,7,10,13-Hexadecatetraenoyl Coenzyme A → acetyl-CoA + H+ + NADH + 5,8,11-Tetradecatrienoyl Coenzyme A in the peroxisome. Fatty Acid Beta Oxidation (C16:4->C14:3), Peroxisomal, encoded by ACAA1 and EHHADH and HSD17B4. PMID 7876265, 20558530.
- CoA + H2O + NAD+ + O2 + 5,8,11-Tetradecatrienoyl Coenzyme A → acetyl-CoA + H+ + H2O2 + NADH + 3,6,9-Dodecatrienoyl Coenzyme A in the peroxisome. Fatty Acid Beta Oxidation (C14:3->C12:3), Peroxisomal, encoded by ACAA1 and EHHADH and HSD17B4 and ACOX1. PMID 20558530.
- 3,6,9-Dodecatrienoyl Coenzyme A → 2,6,9-Dodecatrienoyl Coenzyme A in the peroxisome. Isomerization (C12:3), Peroxisomal, encoded by EHHADH or ECI2. PMID 1495956, 2303409, 10419495, 3582650.
- CoA + H2O + NAD+ + 2,6,9-Dodecatrienoyl Coenzyme A → acetyl-CoA + H+ + NADH + 4,7-Decadienoyl Coenzyme A in the peroxisome. Fatty Acid Beta Oxidation (C12:3->C10:2), Peroxisomal, encoded by ACAA1 and EHHADH and HSD17B4. PMID 20558530, 20064629.
- O2 + 4,7-Decadienoyl Coenzyme A → H2O2 + 2,4,7-Decatrienoyl Coenzyme A in the peroxisome. Fatty Acid Beta Oxidation (C10:2->C10:3), Peroxisomal, encoded by ACOX1. PMID 18536048, 17458872.
- H+ + NADPH + 2,4,7-Decatrienoyl Coenzyme A → NADP+ + 3,7-Decadienoyl Coenzyme A in the peroxisome. Fatty Acid Beta Oxidation (C10:3->C10:2), Peroxisomal, encoded by DECR2. PMID 11514237.
- 3,7-Decadienoyl Coenzyme A → 2,7-Decadienoyl Coenzyme A in the peroxisome. Isomerization (C10:2), Peroxisomal, encoded by EHHADH or ECI2. PMID 1495956, 2303409, 10419495, 3582650.
- CoA + H2O + NAD+ + 2,7-Decadienoyl Coenzyme A → acetyl-CoA + H+ + NADH + 5-Octenoyl Coenzyme A in the peroxisome. Fatty Acid Beta Oxidation (C10:2->C8:1), Peroxisomal, encoded by ACAA1 and EHHADH and HSD17B4. PMID 20558530.
- CoA + H2O + NAD+ + O2 + 5-Octenoyl Coenzyme A → acetyl-CoA + H+ + H2O2 + NADH + 3-Hexenoyl Coenzyme A in the peroxisome. Fatty Acid Beta Oxidation (C8:1->C6:1), Peroxisomal, encoded by ACAA1 and EHHADH and HSD17B4 and ACOX1. PMID 20558530.
- 3-Hexenoyl Coenzyme A → (2E)-hexenoyl-CoA in the peroxisome. Isomerization (C6:1), Peroxisomal, encoded by EHHADH or ECI2. PMID 1495956, 2303409, 10419495, 3582650.
- (2E)-hexenoyl-CoA + CoA + H2O + NAD+ → acetyl-CoA + butyryl-CoA + H+ + NADH in the peroxisome. Fatty Acid Beta Oxidation (C6:1->C4:0), Peroxisomal, encoded by ACAA1 and EHHADH and HSD17B4. PMID 20064629.
- (4Z,7Z,10Z,13Z,16Z)-docosapentaenoyl-CoA + O2 → H2O2 + 2,4,7,10,13,16-Docosahexenoyl Coenzyme A in the peroxisome. Fatty Acid Beta Oxidation (C22:5->C22:6), Peroxisomal, encoded by ACOX1. PMID 18536048, 17458872.
- H+ + NADPH + 2,4,7,10,13,16-Docosahexenoyl Coenzyme A → NADP+ + 3,7,10,13,16-Docosapentenoyl Coenzyme A in the peroxisome. Fatty Acid Beta Oxidation (C22:6->C22:5), Peroxisomal, encoded by DECR2. PMID 11514237.
- 3,7,10,13,16-Docosapentenoyl Coenzyme A → 2,7,10,13,16-Docosapentenoyl Coenzyme A in the peroxisome. Isomerization (C22:5), Peroxisomal, encoded by EHHADH or ECI2. PMID 1495956, 2303409, 10419495, 3582650.
- CoA + H2O + NAD+ + 2,7,10,13,16-Docosapentenoyl Coenzyme A → acetyl-CoA + H+ + NADH + 5,8,11,14-Eicosatetraenoyl Coenzyme A in the peroxisome. Fatty Acid Beta Oxidation (C22:5->C20:4), Peroxisomal, encoded by ACAA1 and EHHADH and HSD17B4. PMID 20064629.
- O2 + 5,8,11,14-Eicosatetraenoyl Coenzyme A → H2O2 + 2,5,8,11,14-Eicosapentaenoyl Coenzyme A in the peroxisome. Fatty Acid Beta Oxidation (C20:4->C20:5), Peroxisomal, encoded by ACOX1. PMID 18536048, 17458872.
- CoA + H2O + NAD+ + 2,5,8,11,14-Eicosapentaenoyl Coenzyme A → acetyl-CoA + H+ + NADH + 3,6,9,12-Octadecatetraenoyl Coenzyme A in the peroxisome. Fatty Acid Beta Oxidation (C20:5->C18:4), Peroxisomal, encoded by ACAA1 and EHHADH and HSD17B4. PMID 20064629.
- 3,6,9,12-Octadecatetraenoyl Coenzyme A → 2,6,9,12-Octadecatetraenoyl Coenzyme A in the peroxisome. Isomerization (C18:4), Peroxisomal, encoded by EHHADH or ECI2. PMID 1495956, 2303409, 10419495, 3582650.
- CoA + H2O + NAD+ + 2,6,9,12-Octadecatetraenoyl Coenzyme A → acetyl-CoA + H+ + NADH + 4,7,10-Hexadecatrienoyl Coenzyme A in the peroxisome. Fatty Acid Beta Oxidation (C18:4->C16:3), Peroxisomal, encoded by ACAA1 and EHHADH and HSD17B4. PMID 20064629.
- O2 + 4,7,10-Hexadecatrienoyl Coenzyme A → H2O2 + 2,4,7,10-Hexadecatetraenoyl Coenzyme A in the peroxisome. Fatty Acid Beta Oxidation (C16:3->C16:4), Peroxisomal, encoded by ACOX1. PMID 18536048, 17458872.
- H+ + NADPH + 2,4,7,10-Hexadecatetraenoyl Coenzyme A → NADP+ + 3,7,10-Hexadecatrienoyl Coenzyme A in the peroxisome. Fatty Acid Beta Oxidation (C16:4->C16:3), Peroxisomal, encoded by DECR2. PMID 11514237.
- 3,7,10-Hexadecatrienoyl Coenzyme A → 2,7,10-Hexadecatrienoyl Coenzyme A in the peroxisome. Isomerization (C16:3), Peroxisomal, encoded by EHHADH or ECI2. PMID 1495956, 2303409, 10419495, 3582650.
- CoA + H2O + NAD+ + 2,7,10-Hexadecatrienoyl Coenzyme A → acetyl-CoA + H+ + NADH + 5,8-Tetradecadienoyl Coenzyme A in the peroxisome. Fatty Acid Beta Oxidation (C16:3->C14:2), Peroxisomal, encoded by ACAA1 and EHHADH and HSD17B4. PMID 20558530.
- CoA + H2O + NAD+ + O2 + 5,8-Tetradecadienoyl Coenzyme A → acetyl-CoA + H+ + H2O2 + NADH + 3,6-Dodecadienoyl Coenzyme A in the peroxisome. Fatty Acid Beta Oxidation (C14:2->C12:2), Peroxisomal, encoded by ACAA1 and EHHADH and HSD17B4 and ACOX1. PMID 20558530.
- 3,6-Dodecadienoyl Coenzyme A → 2,6-Dodecadienoyl Coenzyme A in the peroxisome. Isomerization (C12:2), Peroxisomal, encoded by EHHADH or ECI2. PMID 1495956, 2303409, 10419495, 3582650.
- CoA + H2O + NAD+ + 2,6-Dodecadienoyl Coenzyme A → 4-cis-decenoyl-CoA + acetyl-CoA + H+ + NADH in the peroxisome. Fatty Acid Beta Oxidation (C12:2->C10:1), Peroxisomal, encoded by ACAA1 and EHHADH and HSD17B4. PMID 20558530.
- 4-cis-decenoyl-CoA + FAD → 2-trans-4-cis-decadienoyl-CoA + FADH2 in the peroxisome. RE1519X (EC 1.3.99.13), encoded by ACOX3 or ACOX1. PMID 10407780, 11356167, 8973539.
- 2-trans-4-cis-decadienoyl-CoA + H+ + NADPH → NADP+ + trans-3-decenoyl-CoA in the peroxisome. Fatty Acid Beta Oxidation (C10:2->C10:1), Peroxisomal, encoded by DECR2. PMID 11514237.
- 4-cis-decenoyl-CoA + O2 → 2-trans-4-cis-decadienoyl-CoA + H2O2 in the peroxisome. Fatty Acid Beta Oxidation (C10:1->C10:2), Peroxisomal, encoded by ACOX1. PMID 18536048, 17458872.
- (6Z,9Z,12Z,15Z,18Z,21Z)-tetracosahexaenoyl-CoA + CoA + H2O + NAD+ + O2 → (4Z,7Z,10Z,13Z,16Z,19Z)-docosahexaenoyl-CoA + acetyl-CoA + H+ + H2O2 + NADH in the peroxisome. Beta Oxidation of Long Chain Fatty Acid (EC 4.2.1.74), encoded by (ACAA1 and HSD17B4 and ACOX1) or (ACAA1 and EHHADH and ACOX1).
- (4Z,7Z,10Z,13Z,16Z,19Z)-docosahexaenoyl-CoA + CoA + H2O + NAD+ → acetyl-CoA + H+ + NADH + (5Z,8Z,11Z,14Z,17Z)-eicosapentaenoyl-CoA in the peroxisome. Beta Oxidation of Long Chain Fatty Acid (EC 4.2.1.74), encoded by (ACAA1 and HSD17B4 and ACOX1) or (ACAA1 and EHHADH and ACOX1).
- CoA + H2O + hexacosanoyl-CoA + NAD+ + O2 → acetyl-CoA + H+ + H2O2 + NADH + tetracosanoyl-CoA in the peroxisome. Beta Oxidation of Long Chain Fatty Acid (EC 4.2.1.74), encoded by (ACAA1 and HSD17B4 and ACOX1) or (ACAA1 and EHHADH and ACOX1).
- 2 CoA + 2 H2O + 2 NAD+ + 2 O2 + tetracosanoyl-CoA → 2 acetyl-CoA + eicosanoyl-CoA + 2 H+ + 2 H2O2 + 2 NADH in the peroxisome. Beta Oxidation of Long Chain Fatty Acid (EC 4.2.1.74), encoded by (ACAA1 and HSD17B4 and ACOX1) or (ACAA1 and EHHADH and ACOX1).
- CoA + eicosanoyl-CoA + H2O + NAD+ + O2 → acetyl-CoA + H+ + H2O2 + NADH + stearoyl-CoA in the peroxisome. Beta Oxidation of Long Chain Fatty Acid (EC 4.2.1.74), encoded by (ACAA1 and HSD17B4 and ACOX1) or (ACAA1 and EHHADH and ACOX1).
- CoA + H2O + NAD+ + O2 + stearoyl-CoA → acetyl-CoA + H+ + H2O2 + NADH + palmitoyl-CoA in the peroxisome. Beta Oxidation of Long Chain Fatty Acid (EC 2.3.1.16), encoded by (ACAA1 and HSD17B4 and ACOX1) or (ACAA1 and EHHADH and ACOX1).
- 4 CoA + 4 H2O + 4 NAD+ + 4 O2 + palmitoyl-CoA → 4 acetyl-CoA + 4 H+ + 4 H2O2 + 4 NADH + octanoyl-CoA in the peroxisome. Beta Oxidation of Long Chain Fatty Acid (EC 4.2.1.74), encoded by (ACAA1 and HSD17B4 and ACOX1) or (ACAA1 and EHHADH and ACOX1).
- L-carnitine + palmitoyl-CoA ⇌ CoA + L-palmitoylcarnitine in the peroxisome. Palmitoyl Coenzyme A:L-Carnitine O-Palmitoyltransferase (EC 2.3.1.21), encoded by CPT1A and CPT2. PMID 1735445, 1988962, 2355017, 6361812, 7892212.
- CoA + H2O + NAD+ + O2 + palmitoyl-CoA → acetyl-CoA + H+ + H2O2 + myristoyl-CoA + NADH in the peroxisome. Fatty Acid Beta Oxidation (C16->C14), Peroxisomal, encoded by ACAA1 and EHHADH and HSD17B4 and ACOX1. PMID 11411544, 7876265.
- CoA + H2O + myristoyl-CoA + NAD+ + O2 → acetyl-CoA + H+ + H2O2 + lauroyl-CoA + NADH in the peroxisome. Fatty Acid Beta Oxidation (C14->C12), Peroxisomal, encoded by ACAA1 and EHHADH and HSD17B4 and ACOX1. PMID 11411544.
- CoA + H2O + lauroyl-CoA + NAD+ + O2 → acetyl-CoA + decanoyl-CoA + H+ + H2O2 + NADH in the peroxisome. Fatty Acid Beta Oxidation (C12->C10), Peroxisomal, encoded by ACAA1 and EHHADH and HSD17B4 and ACOX1. PMID 11411544.
- CoA + decanoyl-CoA + H2O + NAD+ + O2 → acetyl-CoA + H+ + H2O2 + NADH + octanoyl-CoA in the peroxisome. Fatty Acid Beta Oxidation (C10->C8), Peroxisomal, encoded by ACAA1 and EHHADH and HSD17B4 and ACOX1. PMID 11411544.
- CoA + H2O + NAD+ + O2 + tetracosanoyl-CoA → acetyl-CoA + docosanoyl-CoA + H+ + H2O2 + NADH in the peroxisome. Fatty Acid Beta Oxidation (C24->C22), Peroxisomal, encoded by ACAA1 and EHHADH and HSD17B4 and ACOX1. PMID 2117919.
- CoA + docosanoyl-CoA + H2O + NAD+ + O2 → acetyl-CoA + eicosanoyl-CoA + H+ + H2O2 + NADH in the peroxisome. Fatty Acid Beta Oxidation (C22->C20), Peroxisomal, encoded by ACAA1 and EHHADH and HSD17B4 and ACOX1. PMID 11124748.
- heptadecanoylcarnitine [cytosol] ⇌ heptadecanoylcarnitine [mitochondria]. Heptadecanoate Transport into the Mitochondria (EC 1.1.1.88), encoded by SLC25A20. PMID 14598172.
- cholesterol + PC-LD pool → cholesterol-ester pool + 2-lysolecithin pool in the extracellular. Lecithin-Cholesterol Acyltransferase (EC 2.3.1.43), encoded by LCAT. PMID 11435418, 11966470.
- (6Z,9Z)-octadecadienoylcarnitine [cytosol] ⇌ (6Z,9Z)-octadecadienoylcarnitine [mitochondria]. Transport into the Mitochondria (Carnitine) (EC 4.4.1.5), encoded by SLC25A20.
- linoleic-carnitine [cytosol] ⇌ linoleic-carnitine [mitochondria]. Transport into the Mitochondria (Carnitine), encoded by SLC25A20.
- gamma-linolenoylcarnitine [cytosol] ⇌ gamma-linolenoylcarnitine [mitochondria]. Transport into the Mitochondria (Carnitine), encoded by SLC25A20.
- O-propanoylcarnitine [peroxisome] → O-propanoylcarnitine [cytosol]. Transport into the Cytosol from Peroxisome (Carnitine), no gene assigned. PMID 7654220. Closed in the default model.
- O-propanoylcarnitine [cytosol] ⇌ O-propanoylcarnitine [mitochondria]. Transport into the Mitochondria from Cytosol (Carnitine), encoded by SLC25A20. PMID 7654220.
- pentadecanoylcarnitine [cytosol] ⇌ pentadecanoylcarnitine [mitochondria]. Pentadecanoate Transport into the Mitochondria (EC 4.2.1.17), encoded by SLC25A20. PMID 14598172.
- (6Z,9Z,12Z,15Z)-octadecatetraenoylcarnitine [cytosol] ⇌ (6Z,9Z,12Z,15Z)-octadecatetraenoylcarnitine [mitochondria]. Transport into the Mitochondria (Carnitine) (EC 2.4.99.7), encoded by SLC25A20.
- (9Z,12Z,15Z,18Z,21Z)-tetracosapentaenoylcarnitine [cytosol] ⇌ (9Z,12Z,15Z,18Z,21Z)-tetracosapentaenoylcarnitine [mitochondria]. Transport into the Mitochondria (Carnitine), encoded by SLC25A20.
- (6Z,9Z,12Z,15Z,18Z)-tetracosapentaenoylcarnitine [cytosol] ⇌ (6Z,9Z,12Z,15Z,18Z)-tetracosapentaenoylcarnitine [mitochondria]. Transport into the Mitochondria (Carnitine) (EC 3.6.1.15), encoded by SLC25A20.
- (9Z,12Z,15Z,18Z)-tetracosatetraenoylcarnitine [cytosol] ⇌ (9Z,12Z,15Z,18Z)-tetracosatetraenoylcarnitine [mitochondria]. Transport into the Mitochondria (Carnitine), encoded by SLC25A20.
- (5Z,8Z,11Z,14Z,17Z)-eicosapentaenoylcarnitine [cytosol] ⇌ (5Z,8Z,11Z,14Z,17Z)-eicosapentaenoylcarnitine [mitochondria]. Transport into the Mitochondria (Carnitine) (EC 1.11.1.7), encoded by SLC25A20.
- tetradecenoylcarnitine(5) [cytosol] ⇌ tetradecenoylcarnitine(5) [mitochondria]. Transport into the Mitochondria (Carnitine) (EC 2.7.1.28), encoded by SLC25A20.
- L-carnitine + linoleoyl-CoA → CoA + linoleic-carnitine in the peroxisome. Palmitoyl Coenzyme A:L-Carnitine O-Palmitoyltransferase (EC 2.3.1.21), encoded by CPT1A and CPT2. PMID 1735445, 1988962, 2355017, 6361812, 7892212.
- ATP + CoA + palmitolate → AMP + PPi + (2E)-hexadecenoyl-CoA in the endoplasmic reticulum. Long-Chain-Fatty-Acid---Coa Ligase (EC 6.2.1.3), encoded by ACSL4 or ACSL3 or ACSBG2 or SLC27A2 or ACSL1 or ACSL6 or ACSL5. PMID 8584017. Closed in the default model.
- ATP + CoA + palmitolate → AMP + PPi + (2E)-hexadecenoyl-CoA in the cytosol. Long-Chain-Fatty-Acid---Coa Ligase (EC 6.2.1.3), encoded by ACSL4 or ACSL3 or ACSBG2 or SLC27A2 or ACSL1 or ACSL6 or ACSL5. PMID 8584017. Closed in the default model.
- ATP + CoA + 8 H+ + stearidonic acid → AMP + PPi + stearoyl-CoA in the endoplasmic reticulum. Long-Chain-Fatty-Acid---Coa Ligase (EC 6.2.1.3), encoded by ACSL4 or ACSL3 or ACSBG2 or SLC27A2 or ACSL1 or ACSL6 or ACSL5. PMID 8584017.
- ATP + CoA + linolenate → AMP + gamma-linolenoyl-CoA + PPi in the endoplasmic reticulum. Long-Chain-Fatty-Acid---Coa Ligase (EC 6.2.1.3), encoded by ACSL4 or ACSL3 or ACSBG2 or SLC27A2 or ACSL1 or ACSL6 or ACSL5. PMID 8584017. Closed in the default model.
- 3-oxooleoyl-CoA + CoA → acetyl-CoA + palmitoleoyl-CoA in the mitochondria. Long-Chain-Acyl Coenzyme A Dehydrogenase (EC 2.3.1.86), encoded by (HADHB and ACAA2) or (ACAA1 and HADHB).
- FAD + linoleoyl-CoA ⇌ FADH2 + trans,cis,cis-2,9,12-octadecatrienoyl-CoA in the peroxisome. RE1516X (EC 1.3.99.13), encoded by ACOX3 or ACOX1. PMID 10407780, 11356167, 8973539.
- cis,cis-palmito-7,10-dienoyl-CoA + FAD ⇌ FADH2 + trans,cis,cis-2,7,10-hexadecatrienoyl-CoA in the peroxisome. RE1517X (EC 1.3.99.13), encoded by ACOX3 or ACOX1. PMID 10407780, 11356167, 8973539.
- cis,cis-myristo-5,8-dienoyl-CoA + FAD ⇌ FADH2 + trans-2-cis,cis-5,8-tetradecatrienoyl-CoA in the peroxisome. RE1518X (EC 1.3.99.13), encoded by ACOX3 or ACOX1. PMID 10407780, 11356167, 8973539.
- ATP + CoA + palmitolate → AMP + palmitoleoyl-CoA + PPi in the mitochondria. Long-Chain-Fatty-Acid- Coenzyme A Ligase (EC 6.2.1.3), encoded by ACSL4 or ACSL3 or ACSL1 or ACSL6 or ACSL5. PMID 10479480, 9784915.
- FAD + palmitoleoyl-CoA ⇌ FADH2 + trans,cis-hexadeca-2,9-dienoyl-CoA in the peroxisome. RE2913X (EC 1.3.99.3), encoded by ACOX3 or ACOX1. PMID 1047780, 11135616, 8973539.
- (7Z)-tetradecenoyl-CoA + FAD ⇌ FADH2 + trans,cis-myristo-2,7-dienoyl-CoA in the peroxisome. RE2914X (EC 1.3.99.3), encoded by ACOX3 or ACOX1. PMID 1047780, 11135616, 8973539.
- cis,cis-myristo-5,8-dienoyl-CoA + O2 → H2O2 + trans-2-cis,cis-5,8-tetradecatrienoyl-CoA in the mitochondria. Acyl Coenzyme A Oxidase (EC 1.3.3.6), encoded by ACOX1. PMID 10407780, 7775433.
- trans-2-cis,cis-5,8-tetradecatrienoyl-CoA ⇌ (3E,5Z,8Z)-Tetradecatrienoyl Coenzyme A in the mitochondria. Dodecenoyl Coenzyme A Isomerase (EC 5.3.3.8), encoded by EHHADH or ECI1 or ECI2. PMID 10407780, 7775433.
- (3E,5Z,8Z)-Tetradecatrienoyl Coenzyme A ⇌ Trans-2-Cis,Cis-4,8-Tetradecatrienoyl Coenzyme A in the mitochondria. RE3000M (EC 2.3.1.16), encoded by ECH1. PMID 10407780, 7775433.
- H+ + NADPH + Trans-2-Cis,Cis-4,8-Tetradecatrienoyl Coenzyme A ⇌ NADP+ + Trans-3-Cis-8-Tetradecadienoyl Coenzyme A in the mitochondria. 2,4-Dienoyl Coenzyme A Reductase (NADPH) (EC 1.3.1.34), encoded by DECR1. PMID 10407780, 7775433.
- Trans-2-Cis-8-Tetradecadienoyl Coenzyme A ⇌ Trans-3-Cis-8-Tetradecadienoyl Coenzyme A in the mitochondria. Dodecenoyl Coenzyme A Isomerase (EC 5.3.3.8), encoded by EHHADH or ECI1 or ECI2. PMID 10407780, 7775433.
- H2O + Trans-2-Cis-8-Tetradecadienoyl Coenzyme A ⇌ (3S)-3-Hydroxy-Cis-8-Tetradecenoyl Coenzyme A in the mitochondria. Enoyl Coenzyme A Hydratase (EC 4.2.1.17), encoded by HADHA or EHHADH or ECHS1 or HADHB. PMID 10407780, 7775433.
- NAD+ + (3S)-3-Hydroxy-Cis-8-Tetradecenoyl Coenzyme A ⇌ H+ + NADH + 3-Oxo-Cis-8-Tetradecenoyl Coenzyme A in the mitochondria. 3-Hydroxyacyl Coenzyme A Dehydrogenase (EC 1.1.1.35), encoded by HSD17B10 or EHHADH or HSD17B4 or HADH. PMID 10407780, 7775433.
- ATP + CoA + phytanic acid ⇌ AMP + PPi + 3(S)-Phytanoyl Coenzyme A in the peroxisome. Phytanate- Coenzyme A Ligase (EC 6.2.1.24), encoded by SLC27A2. PMID 11356164.
- AKG + O2 + 3(S)-Phytanoyl Coenzyme A → CO2 + succinate + 3(S)-2-Hydroxyphytanoyl Coenzyme A in the peroxisome. Phytanoyl Coenzyme A Dioxygenase (EC 1.14.11.18), encoded by PHYH. PMID 8954107.
- 3(S)-2-Hydroxyphytanoyl Coenzyme A ⇌ 2(S)-pristanal + formyl-CoA in the peroxisome. RE3072X (EC 1.2.1.3), encoded by HACL1. PMID 10468558.
- 2(S)-pristanal + H2O + NAD+ → 2 H+ + NADH + pristanic acid in the peroxisome. Long-Chain-Aldehyde Dehydrogenase (EC 1.2.1.48), no gene assigned. PMID 11356164, 9662422. Closed in the default model.
- ATP + CoA + pristanic acid ⇌ (2S)-pristanoyl-CoA + AMP + PPi in the peroxisome. Long-Chain-Fatty-Acid- Coenzyme A Ligase (EC 6.2.1.3), encoded by ACSL4 or ACSL3 or SLC27A2 or ACSL1 or ACSL6 or ACSL5. PMID 11060359, 11356164.
- ATP + CoA + pristanic acid → AMP + PPi + Pristanoyl Coenzyme A in the peroxisome. Fatty Acid Activation (C15), Peroxisomal, encoded by SLC27A2. PMID 11591435, 10198260.
- 3 CoA + 3 H2O + 3 NAD+ + 2 O2 + Pristanoyl Coenzyme A → acetyl-CoA + 5 H+ + 2 H2O2 + 3 NADH + 2 propanoyl-CoA + 4,8-Dimethylnonanoyl Coenzyme A in the peroxisome. Peroxisomal Lumped Long Chain Fatty Acid Oxidation (EC 3.1.4.17), encoded by ACAA1 and ACOX3 and EHHADH and HSD17B4. PMID 11591435, 12814641, 15599942, 1679347, 7487879, 8188243.
- L-carnitine + 4,8-Dimethylnonanoyl Coenzyme A ⇌ CoA + 4,8-dimethylnonanoylcarnitine in the peroxisome. Carnitine Dimethyl Nonanoyl Transferase, Revsible, Peroxisomal (EC 2.3.1.7), encoded by CROT or CRAT. PMID 15464416, 7829107.
- H2O + Pristanoyl Coenzyme A → CoA + H+ + pristanic acid in the peroxisome. Peroxisomal Acyl Coenzyme A Thioesterase, encoded by ACOT2. PMID 10944470.
- CoA + H2O + NAD+ + O2 + Pristanoyl Coenzyme A → 4,8,12-trimethyltridecanoyl-CoA + H+ + H2O2 + NADH + propanoyl-CoA in the peroxisome. Fatty Acid Beta Oxidation (C15Br->C13Br), Peroxisomal, encoded by ACAA1 and ACOX3 and EHHADH and HSD17B4. PMID 11591435.
- 4,8,12-trimethyltridecanoyl-CoA + CoA + H2O + NAD+ + O2 → acetyl-CoA + H+ + H2O2 + NADH + 2,6,10-Trimethyl Undecanoyl Coenzyme A in the peroxisome. Fatty Acid Beta Oxidation (C13Br->C11Br), Peroxisomal, encoded by ACAA1 and ACOX3 and EHHADH and HSD17B4. PMID 11591435.
- CoA + H2O + NAD+ + O2 + 2,6,10-Trimethyl Undecanoyl Coenzyme A → H+ + H2O2 + NADH + propanoyl-CoA + 4,8-Dimethylnonanoyl Coenzyme A in the peroxisome. Fatty Acid Beta Oxidation (C11Br->C9Br), Peroxisomal, encoded by ACAA1 and ACOX3 and EHHADH and HSD17B4. PMID 11591435.
- (6Z,9Z,12Z,15Z)-octadecatetraenoyl-CoA + H+ + malonyl-CoA → CO2 + CoA + 3-keto-eicosa-8,11,14,17-all-cis-tetraenoyl-CoA in the endoplasmic reticulum. RE3110R (EC 3.3.2.9), encoded by ELOVL5 or ELOVL1 or ELOVL6 or ELOVL2. PMID 10970790. Closed in the default model.
- H+ + NADPH + 3-keto-eicosa-8,11,14,17-all-cis-tetraenoyl-CoA → NADP+ + 3(S)-hydroxy-all-cis-8,11,14,17-eicosatetraenoyl-CoA in the endoplasmic reticulum. RE3112R (EC 3.1.3.59), encoded by ELOVL1. PMID 10970790. Closed in the default model.
- 3(S)-hydroxy-all-cis-8,11,14,17-eicosatetraenoyl-CoA → H2O + eicosa-(2E,8Z,11Z,14Z,17Z)-pentaenoyl-CoA in the endoplasmic reticulum. RE3113R, encoded by ELOVL1. PMID 10970790. Closed in the default model.
- H+ + NADPH + eicosa-(2E,8Z,11Z,14Z,17Z)-pentaenoyl-CoA → (8Z,11Z,14Z,17Z)-eicosatetraenoyl-CoA + NADP+ in the endoplasmic reticulum. RE3106R, encoded by ELOVL1. PMID 10970790. Closed in the default model.
- (8Z,11Z,14Z,17Z)-eicosatetraenoyl-CoA + H+ + malonyl-CoA → CO2 + CoA + 3-oxo-docosa-10,13,16,19-all-cis-tetraenoyl-CoA in the endoplasmic reticulum. RE3170R, encoded by ELOVL5 or ELOVL1 or ELOVL6 or ELOVL2. PMID 10970790. Closed in the default model.
- H+ + NADPH + 3-oxo-docosa-10,13,16,19-all-cis-tetraenoyl-CoA → NADP+ + 3(S)-hydroxy-docosa-10,13,16,19-all-cis-tetraenoyl-CoA in the endoplasmic reticulum. RE3171R (EC 6.2.1.3), encoded by ELOVL1. PMID 10970790. Closed in the default model.
- 3(S)-hydroxy-docosa-10,13,16,19-all-cis-tetraenoyl-CoA → H2O + trans,cis,cis,cis,cis-2,10,13,16,19-docosapentaenoyl-CoA in the endoplasmic reticulum. RE3172R, encoded by ELOVL1. PMID 10970790. Closed in the default model.
- H+ + NADPH + trans,cis,cis,cis,cis-2,10,13,16,19-docosapentaenoyl-CoA → 10,13,16,19-docosatetraenoyl-CoA + NADP+ in the endoplasmic reticulum. RE3169R (EC 1.1.1.35), encoded by ELOVL1. PMID 10970790. Closed in the default model.
- 10,13,16,19-docosatetraenoyl-CoA + H+ + malonyl-CoA → CO2 + CoA + 3-oxo-tetracosa-12,15,18,21-all-cis-tetraenoyl-CoA in the endoplasmic reticulum. RE3174R, encoded by ELOVL5 or ELOVL1 or ELOVL6 or ELOVL2. PMID 10970790. Closed in the default model.
- H+ + NADPH + 3-oxo-tetracosa-12,15,18,21-all-cis-tetraenoyl-CoA → NADP+ + 3(S)-hydroxy-tetracosa-12,15,18,21-all-cis-tetraenoyl-CoA in the endoplasmic reticulum. RE3175R, encoded by ELOVL1. PMID 10970790. Closed in the default model.
- 3(S)-hydroxy-tetracosa-12,15,18,21-all-cis-tetraenoyl-CoA → H2O + trans,cis,cis,cis,cis-2,12,15,18,21-tetracosapentaenoyl-CoA in the endoplasmic reticulum. RE3176R, encoded by ELOVL1. PMID 10970790. Closed in the default model.
- H+ + NADPH + trans,cis,cis,cis,cis-2,12,15,18,21-tetracosapentaenoyl-CoA → 12,15,18,21-tetracosatetraenoyl-CoA + NADP+ in the endoplasmic reticulum. RE3173R, encoded by ELOVL1. PMID 10970790. Closed in the default model.
- (5Z,8Z,11Z,14Z,17Z)-eicosapentaenoyl-CoA + H+ + malonyl-CoA → CO2 + CoA + 3-oxo-docosa-7,10,13,16,19-all-cis-pentaenoyl-CoA in the endoplasmic reticulum. RE3120R (EC 1.2.1.48), encoded by ELOVL5 or ELOVL1 or ELOVL6 or ELOVL2. PMID 10970790. Closed in the default model.